A KEGG organism pathway
Organism: Clavibacter michiganensis subsp. insidiosus (Prokaryotes > Bacteria > Actinomycetota > Clavibacter)
Projected from a reference pathway through KEGG orthologs, so not all of it need apply to this organism.

## Genes
  VO01_13375: preprotein translocase subunit SecY [K03076]
  VO01_14340: preprotein translocase subunit SecE [K03073]
  VO01_07940: preprotein translocase subunit SecG [K03075]
  VO01_08305: preprotein translocase subunit SecD [K03072]
  VO01_08300: preprotein translocase subunit SecF [K03074]
  VO01_08310: preprotein translocase subunit YajC [K03210]
  VO01_02425: conserved membrane protein, preprotein translocase [K03217]
  VO01_15330: preprotein translocase subunit YidC [K03217]
  VO01_04130: preprotein translocase subunit SecA [K03070; EC 7.4.2.8]
  VO01_05835: signal recognition particle [K03106; EC 3.6.5.4]
  VO01_05830: cell division protein FtsY [K03110]
  VO01_07665: translocase [K03116]
  VO01_04820: translocase [K03117]
  VO01_07660: preprotein translocase subunit TatC [K03118]
  VO01_05895: signal peptidase I [K03100; EC 3.4.21.89]
  VO01_09535: peptidase A8 [K03101; EC 3.4.23.36]
  VO01_00425: hypothetical protein [K13280; EC 3.4.21.89]
  VO01_05180: signal peptidase [K13280; EC 3.4.21.89]

The pathway described above: Protein export - Clavibacter michiganensis subsp. insidiosus
KEGG pathway cmh03060
Class: Genetic Information Processing > Folding, sorting and degradation

The protein export is the active transport of proteins from the cytoplasm to the exterior of the cell, or to the periplasmic compartment in Gram-negative bacteria. The sec dependent pathway is the general protein export system that transports newly synthesized proteins into or across the cell membrane. The translocation channel is formed from a conserved trimeric membrane protein complex, called the Sec61/SecY complex. The twin-arginine translocation (Tat) pathway is another protein transport system that transports folded proteins in bacteria, archaea, and chloroplasts. Many Tat systems comprise three functionally different membrane proteins, TatA, TatB, and TatC, but TatA and TatE seem to have overlapping functions, with TatA having by far the more important role.
